AGORA2 Gordonia terrae C 6: Fatty acid oxidation
Organism: Gordonia terrae C 6
9 reactions and 21 genes.
Reactions are grouped by the subsystem they have in other AGORA2 strains.

1. acetyl-CoA C-acyltransferase (butanoyl-CoA) (r) (ACACT2r), EC 2.3.1.16
   Acetyl-CoA + Butanoyl-CoA ⇌ 3-Oxohexanoyl-CoA + CoA  (cytoplasm)
   Genes: g.31992.CDS.2474 or g.31992.CDS.87 or g.31992.CDS.915 or g.31992.CDS.2204 or g.31992.CDS.2311 or g.31992.CDS.3086 or g.31992.CDS.2045 or g.31992.CDS.3125 or g.31992.CDS.1524 or g.31992.CDS.6 or g.31992.CDS.1746 or g.31992.CDS.2325 or g.31992.CDS.1746 or g.31992.CDS.3687 or g.31992.CDS.1524 or g.31992.CDS.3125 or g.31992.CDS.2003 or g.31992.CDS.3086 or g.31992.CDS.2311 or g.31992.CDS.915

2. acetyl-CoA C-acyltransferase (hexanoyl-CoA) (r) (ACACT3r), EC 2.3.1.16
   Acetyl-CoA + Hexanoyl-CoA (n-C6:0CoA) ⇌ 3-Oxooctanoyl-CoA + CoA  (cytoplasm)
   Genes: g.31992.CDS.2474 or g.31992.CDS.1746 or g.31992.CDS.1524 or g.31992.CDS.6 or g.31992.CDS.2045 or g.31992.CDS.3125 or g.31992.CDS.87 or g.31992.CDS.2204 or g.31992.CDS.915 or g.31992.CDS.3086 or g.31992.CDS.2311

3. acetyl-CoA C-acyltransferase (octanoyl-CoA) (r) (ACACT4r), EC 2.3.1.16
   Acetyl-CoA + Octanoyl-CoA (n-C8:0CoA) ⇌ 3-Oxodecanoyl-CoA + CoA  (cytoplasm)
   Genes: g.31992.CDS.2474 or g.31992.CDS.1746 or g.31992.CDS.1524 or g.31992.CDS.6 or g.31992.CDS.3125 or g.31992.CDS.2045 or g.31992.CDS.87 or g.31992.CDS.2311 or g.31992.CDS.3086 or g.31992.CDS.2204 or g.31992.CDS.915

4. acetyl-CoA C-acyltransferase (decanoyl-CoA) (r) (ACACT5r), EC 2.3.1.16
   Acetyl-CoA + Decanoyl-CoA (n-C10:0CoA) ⇌ 3-Oxododecanoyl-CoA + CoA  (cytoplasm)
   Genes: g.31992.CDS.2474 or g.31992.CDS.3125 or g.31992.CDS.2045 or g.31992.CDS.87 or g.31992.CDS.3086 or g.31992.CDS.2311 or g.31992.CDS.2204 or g.31992.CDS.915 or g.31992.CDS.1746 or g.31992.CDS.1524 or g.31992.CDS.6

5. acetyl-CoA C-acyltransferase (dodecanoyl-CoA) (r) (ACACT6r), EC 2.3.1.16
   Acetyl-CoA + Dodecanoyl-CoA (n-C12:0CoA) ⇌ 3-Oxotetradecanoyl-CoA + CoA  (cytoplasm)
   Genes: g.31992.CDS.2474 or g.31992.CDS.2045 or g.31992.CDS.3125 or g.31992.CDS.2204 or g.31992.CDS.915 or g.31992.CDS.3086 or g.31992.CDS.2311 or g.31992.CDS.87 or g.31992.CDS.1746 or g.31992.CDS.6 or g.31992.CDS.1524

6. acetyl-CoA C-acyltransferase (tetradecanoyl-CoA) (r) (ACACT7r), EC 2.3.1.16
   Acetyl-CoA + Tetradecanoyl-CoA (n-C14:0CoA) ⇌ 3-oxopalmitoyl-CoA(4-) + CoA  (cytoplasm)
   Genes: g.31992.CDS.2474 or g.31992.CDS.6 or g.31992.CDS.1524 or g.31992.CDS.1746 or g.31992.CDS.3086 or g.31992.CDS.2311 or g.31992.CDS.915 or g.31992.CDS.2204 or g.31992.CDS.87 or g.31992.CDS.3125 or g.31992.CDS.2045

7. Acetyl Coenzyme A Carboxylase (ACCOAC), EC 6.4.1.2
   Acetyl-CoA + ATP + Bicarbonate → ADP + H+ + Malonyl-CoA + phosphate  (cytoplasm)
   Genes: g.31992.CDS.3451

8. Malonyl Coenzyme A-Acp Transacylase (MCOATA), EC 2.3.1.85
   acyl carrier protein + Malonyl-CoA ⇌ CoA + Malonyl-[acyl-carrier protein]  (cytoplasm)
   Genes: g.31992.CDS.254 or g.31992.CDS.4207

9. Acetyl Coenzyme A Acp Transacylase (ACOATA), EC 2.3.1.38
   acyl carrier protein + Acetyl-CoA ⇌ Acetyl-ACP + CoA  (cytoplasm)
   Genes: g.31992.CDS.415 and (g.31992.CDS.3419 or g.31992.CDS.596 or g.31992.CDS.3716)